A KEGG organism pathway
Organism: Pseudomonas sp. Stari2 (Prokaryotes > Bacteria > other Gammaproteobacteria > Pseudomonas)
Derived from the reference map by orthology, which does not show that the pathway is active here.

[Reaction sequence 1 (genes listed for only part of it)]
1) D-Glyceraldehyde 3-phosphate + Pyruvate <=> 1-Deoxy-D-xylulose 5-phosphate. Pyruvate + D-Glyceraldehyde 3-phosphate <=> 1-Deoxy-D-xylulose 5-phosphate + CO2 (R05636, EC 2.2.1.7). Catalysed by 1-deoxy-D-xylulose-5-phosphate synthase: dxs (NH234_26410).
2) 1-Deoxy-D-xylulose 5-phosphate => 2-C-Methyl-D-erythritol 4-phosphate. 2-C-Methyl-D-erythritol 4-phosphate + NADP+ <=> 1-Deoxy-D-xylulose 5-phosphate + NADPH + H+ (R05688, EC 1.1.1.267). Catalysed by 1-deoxy-D-xylulose-5-phosphate reductoisomerase: ispC (NH234_06550).
3) 2-C-Methyl-D-erythritol 4-phosphate => 4-(Cytidine 5'-diphospho)-2-C-methyl-D-erythritol. 2-C-Methyl-D-erythritol 4-phosphate + CTP <=> 4-(Cytidine 5'-diphospho)-2-C-methyl-D-erythritol + Diphosphate (R05633, EC 2.7.7.60). Catalysed by 2-C-methyl-D-erythritol 4-phosphate cytidylyltransferase: ispD (NH234_06630).
4) 4-(Cytidine 5'-diphospho)-2-C-methyl-D-erythritol => 2-Phospho-4-(cytidine 5'-diphospho)-2-C-methyl-D-erythritol. 4-(Cytidine 5'-diphospho)-2-C-methyl-D-erythritol + ATP <=> 2-Phospho-4-(cytidine 5'-diphospho)-2-C-methyl-D-erythritol + ADP (R05634, EC 2.7.1.148). Catalysed by 4-diphosphocytidyl-2-C-methyl-D-erythritol kinase: ispE (NH234_25035).
5) 2-Phospho-4-(cytidine 5'-diphospho)-2-C-methyl-D-erythritol => 2-C-Methyl-D-erythritol 2,4-cyclodiphosphate. 2-Phospho-4-(cytidine 5'-diphospho)-2-C-methyl-D-erythritol <=> 2-C-Methyl-D-erythritol 2,4-cyclodiphosphate + CMP (R05637, EC 4.6.1.12). Catalysed by 2-C-methyl-D-erythritol 2,4-cyclodiphosphate synthase: ispF (NH234_06650).
6) 2-C-Methyl-D-erythritol 2,4-cyclodiphosphate => 1-Hydroxy-2-methyl-2-butenyl 4-diphosphate. 2-C-Methyl-D-erythritol 2,4-cyclodiphosphate + 2 Reduced ferredoxin <=> 1-Hydroxy-2-methyl-2-butenyl 4-diphosphate + H2O + 2 Oxidized ferredoxin (R08689, EC 1.17.7.1). Catalysed by (E)-4-hydroxy-3-methylbut-2-enyl-diphosphate synthase: ispG (NH234_24270). Alternatively: 1-Hydroxy-2-methyl-2-butenyl 4-diphosphate + H2O + Oxidized flavodoxin <=> 2-C-Methyl-D-erythritol 2,4-cyclodiphosphate + Reduced flavodoxin (R10859, EC 1.17.7.3). Catalysed by (E)-4-hydroxy-3-methylbut-2-enyl-diphosphate synthase: ispG.
7) 1-Hydroxy-2-methyl-2-butenyl 4-diphosphate => Isopentenyl diphosphate. 1-Hydroxy-2-methyl-2-butenyl 4-diphosphate + 2 Reduced ferredoxin + 2 H+ <=> Isopentenyl diphosphate + 2 Oxidized ferredoxin + H2O (R05884, EC 1.17.7.4). Catalysed by 4-hydroxy-3-methylbut-2-en-1-yl diphosphate reductase: ispH (NH234_25610).
8) Isopentenyl diphosphate <=> Dimethylallyl diphosphate. Reaction R01123. No gene is listed for this step.

[Reaction sequence 2]
1) Dimethylallyl diphosphate + Isopentenyl diphosphate => Geranyl diphosphate. Dimethylallyl diphosphate + Isopentenyl diphosphate <=> Diphosphate + Geranyl diphosphate (R01658, EC 2.5.1.1). Catalysed by geranylgeranyl diphosphate synthase, type II: ispA (NH234_26405).
2) Geranyl diphosphate + Isopentenyl diphosphate => trans,trans-Farnesyl diphosphate. Geranyl diphosphate + Isopentenyl diphosphate <=> Diphosphate + trans,trans-Farnesyl diphosphate (R02003, EC 2.5.1.10). Catalysed by geranylgeranyl diphosphate synthase, type II: ispA.
3) trans,trans-Farnesyl diphosphate + Isopentenyl diphosphate => Geranylgeranyl diphosphate. trans,trans-Farnesyl diphosphate + Isopentenyl diphosphate <=> Diphosphate + Geranylgeranyl diphosphate (R02061, EC 2.5.1.29). Catalysed by geranylgeranyl diphosphate synthase, type II: ispA.

[Further reactions]
Acetyl-CoA <=> Acetoacetyl-CoA. 2 Acetyl-CoA <=> CoA + Acetoacetyl-CoA (R00238, EC 2.3.1.9). Catalysed by acetyl-CoA C-acetyltransferase: NH234_04200, NH234_10015, NH234_12110, NH234_14665.
trans-Anhydromevalonate 5-phosphate => Isopentenyl phosphate. trans-Anhydromevalonate 5-phosphate <=> Isopentenyl phosphate + CO2 (R12895, EC 4.1.1.126). Catalysed by flavin prenyltransferase: NH234_18465, ubiX (NH234_26295).
1-Hydroxy-2-methyl-2-butenyl 4-diphosphate => Dimethylallyl diphosphate. Dimethylallyl diphosphate + 2 Oxidized ferredoxin + H2O <=> 1-Hydroxy-2-methyl-2-butenyl 4-diphosphate + 2 Reduced ferredoxin + 2 H+ (R08210, EC 1.17.7.4). Catalysed by 4-hydroxy-3-methylbut-2-en-1-yl diphosphate reductase: ispH.
trans,trans-Farnesyl diphosphate => di-trans,poly-cis-Undecaprenyl diphosphate. trans,trans-Farnesyl diphosphate + 8 Isopentenyl diphosphate <=> di-trans,poly-cis-Undecaprenyl diphosphate + 8 Diphosphate (R06447, EC 2.5.1.31). Catalysed by undecaprenyl diphosphate synthase: uppS (NH234_06540).
trans,trans-Farnesyl diphosphate => all-trans-Octaprenyl diphosphate. trans,trans-Farnesyl diphosphate + 5 Isopentenyl diphosphate <=> all-trans-Octaprenyl diphosphate + 5 Diphosphate (R09248, EC 2.5.1.90). Catalysed by octaprenyl-diphosphate synthase: NH234_25670.

[Compounds on the reference map, across all species]
Pyruvate; Acetyl-CoA; D-Glyceraldehyde 3-phosphate; Isopentenyl diphosphate; Dimethylallyl diphosphate; Acetoacetyl-CoA; Geranyl diphosphate; Geranylgeranyl diphosphate; (S)-3-Hydroxy-3-methylglutaryl-CoA; (R)-Mevalonate; trans,trans-Farnesyl diphosphate; (R)-5-Phosphomevalonate; (2E,6E)-Farnesol; (R)-5-Diphosphomevalonate; all-trans-Hexaprenyl diphosphate; cis-1,4-Polyisoprene; 2-trans,6-trans-Farnesal; all-trans-Nonaprenyl diphosphate; all-trans-Octaprenyl diphosphate; all-trans-Heptaprenyl diphosphate; all-trans-Pentaprenyl diphosphate; Protein C-terminal S-farnesyl-L-cysteine; di-trans,poly-cis-Undecaprenyl diphosphate; Protein C-terminal S-farnesyl-L-cysteine methyl ester; Phytyl diphosphate; ditrans,polycis-Polyprenyl diphosphate; Polyprenol; 2-C-Methyl-D-erythritol 4-phosphate; 4-(Cytidine 5'-diphospho)-2-C-methyl-D-erythritol; 2-Phospho-4-(cytidine 5'-diphospho)-2-C-methyl-D-erythritol; 1-Deoxy-D-xylulose 5-phosphate; 2-C-Methyl-D-erythritol 2,4-cyclodiphosphate; 1-Hydroxy-2-methyl-2-butenyl 4-diphosphate; Isoprene; 2-cis,6-trans-Farnesyl diphosphate; all-trans-Decaprenyl diphosphate; trans,octacis-Decaprenyl diphosphate; Farnesylcysteine; 2-cis,6-cis-Farnesyl diphosphate; tritrans,heptacis-Undecaprenyl diphosphate; trans,polycis-Polyprenyl diphosphate; S-Farnesyl protein; trans,trans-Farnesyl phosphate; Isopentenyl phosphate; (R)-Mevalonate 3-phosphate; (R)-Mevalonate 3,5-bisphosphate; trans-Anhydromevalonate 5-phosphate

Name of this pathway: Terpenoid backbone biosynthesis - Pseudomonas sp. Stari2
KEGG pathway psdt00900
Class: Metabolism > Metabolism of terpenoids and polyketides

Terpenoids, also known as isoprenoids, are a large class of natural products consisting of isoprene (C5) units. There are two biosynthetic pathways, the mevalonate pathway and the non-mevalonate pathway or the MEP/DOXP pathway, for the terpenoid building blocks: isopentenyl diphosphate (IPP) and dimethylallyl diphosphate (DMAPP). The action of prenyltransferases then generates higher-order building blocks: geranyl diphosphate (GPP), farsenyl diphosphate (FPP), and geranylgeranyl diphosphate (GGPP), which are the precursors of monoterpenoids (C10), sesquiterpenoids (C15), and diterpenoids (C20), respectively. Condensation of these building blocks gives rise to the precursors of sterols (C30) and carotenoids (C40). The MEP/DOXP pathway is absent in higher animals and fungi, but in green plants the MEP/DOXP and mevalonate pathways co-exist in separate cellular compartments. The MEP/DOXP pathway, operating in the plastids, is responsible for the formation of essential oil monoterpenes and linalyl acetate, some sesquiterpenes, diterpenes, and carotenoids and phytol. The mevalonate pathway, operating in the cytosol, gives rise to triterpenes, sterols, and most sesquiterpenes.

[Related pathways]
Glycolysis / Gluconeogenesis; Ubiquinone and other terpenoid-quinone biosynthesis; Cysteine and methionine metabolism
